1341656.4 (emmamglass/Bacterial_Pathogens_GENRE_Database): Reactions with no subsystem
Organism: Francisella tularensis subsp. tularensis str. SCHU S4 substr. NR-28534
126 reactions and 116 genes.
Identifiers like dal:Dalk_2742 are KEGG genes, often of other species, which seem to stand in for this genome's matching genes.

1. 3'(2'),5'-BISPHOSPHATE-NUCLEOTIDASE-RXN (rxn32810_c), EC 3.1.3.7
   Adenosine 3-5-bisphosphate + H2O -> Phosphate + AMP  (cytosol)
   Genes: dal:Dalk_2742

2. Methanol Hydrogen Peroxide Oxidoreductase (rxn31397_c), EC 1.11.1.21, 1.11.1.6, 1.11.1.7
   H2O2 + Methanol -> Formaldehyde + 2 H2O  (cytosol)
   Genes: ftu:FTT_0721c or ftq:RO31_2026 or ftq:RO31_2027

3. 4-amino-4-deoxy-alpha-L-arabinopyranosyl ditrans,octacis-undecaprenyl phosphate:KDO2-lipid A 4-amino-4-deoxy-alpha-L-arabinopyranosyltransferase (rxn16623_c), EC 2.4.2.43
   kdo2-lipid a + Undecaprenyl phosphate alpha-L-Ara4N <-> alpha-Kdo-(2->4)-alpha-Kdo-(2->6)-[4-P-L-Ara4N]-lipid A + (2Z,6Z,10Z,14Z,18Z,22Z,26Z,30Z,34E,38E)-3,7,11,15,19,23,27,31,35,39,43-undecamethyltetratetraconta-2,6,10,14,18,22,26,30,34,38,42-undecaen-1-yl phosphate  (cytosol)
   Genes: geo:Geob_1553

4. Undecaprenyl Phosphate-Alpha-L-Ara4N Transferase (rxn22826_c), EC 2.4.2.43
   Lipid IV(A) + Undecaprenyl phosphate alpha-L-Ara4N <-> Lipid IIA + (2Z,6Z,10Z,14Z,18Z,22Z,26Z,30Z,34E,38E)-3,7,11,15,19,23,27,31,35,39,43-undecamethyltetratetraconta-2,6,10,14,18,22,26,30,34,38,42-undecaen-1-yl phosphate  (cytosol)
   Genes: geo:Geob_1553

5. Undecaprenyl Phosphate-Alpha-L-Ara4N Transferase (rxn22827_c), EC 2.4.2.43
   kdo2-lipid iva + Undecaprenyl phosphate alpha-L-Ara4N <-> 4'-alpha-L-Ara4N-alpha-KDO-(2->4)-alpha-KDO-(2->6)-lipid IVA + (2Z,6Z,10Z,14Z,18Z,22Z,26Z,30Z,34E,38E)-3,7,11,15,19,23,27,31,35,39,43-undecamethyltetratetraconta-2,6,10,14,18,22,26,30,34,38,42-undecaen-1-yl phosphate  (cytosol)
   Genes: geo:Geob_1553

6. UDP-glucose:ditrans,octacis-undecaprenyl-phosphate glucose phosphotransferase (rxn16485_c), EC 2.7.8.31
   (2Z,6Z,10Z,14Z,18Z,22Z,26Z,30Z,34E,38E)-3,7,11,15,19,23,27,31,35,39,43-undecamethyltetratetraconta-2,6,10,14,18,22,26,30,34,38,42-undecaen-1-yl phosphate + UDP-glucose <-> alpha-D-Glucopyranosyl-diphospho-ditrans,octacis-undecaprenol + UMP  (cytosol)
   Genes: pbor:BSF38_00473 or bbt:BBta_1068

7. TECA4S (rxn10197_c)
   H2O + 30 UDP-glucose + 30 UDP-N-acetyl-D-galactosamine <-> tcam + 30 UDP + 30 H+ + 30 UMP  (cytosol)

8. Minor Teichoic Acid Synthesis (N=30) (rxn05263_c)
   30 H2O + 30 UDP-glucose + 30 UDP-N-acetyl-D-galactosamine <-> tcam + 30 UDP + 60 H+ + 30 UMP  (cytosol)

9. (S)-2-Acetolactate pyruvate-lyase (carboxylating) (rxn34626_c), EC 2.2.1.6
   2-Hydroxyethyl-ThPP + Pyruvate <-> TPP + (2S)-2-hydroxy-2-methyl-3-oxobutanoate  (cytosol)
   Genes: ftu:FTT_0642 or ftn:FTN_1042 or ftq:RO31_0731

10. (S)-2-Aceto-2-hydroxybutanoate pyruvate-lyase (carboxylating) (rxn31792_c), EC 2.2.1.6
   2-Oxobutyrate + 2-Hydroxyethyl-ThPP <-> 2-Aceto-2-hydroxybutanoate + TPP  (cytosol)
   Genes: ftu:FTT_0642 or ftn:FTN_1042 or ftq:RO31_0731

11. 2-Acetolactate pyruvate-lyase (carboxylating) (rxn33391_c), EC 2.2.1.6
   Pyruvate + 2-Hydroxyethyl-ThPP <-> TPP + ALCTT  (cytosol)
   Genes: ftu:FTT_0642 or ftn:FTN_1042 or ftq:RO31_0731

12. Starch Synthase (rxn31314_c), EC 2.4.1.21
   ADPglucose <-> Amylose + ADP  (cytosol)
   Genes: tsh:Tsac_0193 or ftu:FTT_0416 or mvc:MSVAZ_0027

13. 1,4-alpha-glucan branching enzyme / starch branching enzyme class II (SBE2-1) (rxn31229_c), EC 2.4.1.18
   2 Amylose <-> Starch  (cytosol)
   Genes: ftu:FTT_0413c or bmet:BMMGA3_11710

14. ATP:adenylylsulfate 3'-phosphotransferase (rxn03372_c), EC 2.7.1.25
   Adenylylselenate + ATP <-> 3'-Phosphoadenylylselenate + ADP + H+  (cytosol)
   Genes: pmob:HG718_01310 or ftq:RO31_1208 or brk:CWS35_01960 or bja:bll1475

15. (Deoxyribonucleotide)n:5'-phospho-(deoxyribonucleotide)m ligase (AMP-forming, NMN-forming) (rxn15043_c), EC 6.5.1.2
   DNA 5'-phosphate + NAD <-> DNA + AMP + Nicotinamide ribonucleotide  (cytosol)
   Genes: rum:CK1_05510 or ftu:FTT_1387c

16. (Deoxyribonucleotide)n:5'-phospho-(deoxyribonucleotide)m ligase (AMP-forming) (rxn15042_c), EC 6.5.1.1
   DNA 5'-phosphate + ATP <-> PPi + AMP + DNA  (cytosol)
   Genes: brh:RBRH_00476

17. tRNA-guanine:queuine tRNA-ribosyltransferase (rxn06485_c), EC 2.4.2.29
   Base Q + tRNA guanine <-> tRNA queuine + Guanine  (cytosol)
   Genes: ftu:FTT_1120c or psf:PSE_3210

18. Dihydrolipoamide Dehydrogenase (rxn38078_c), EC 1.8.1.4
   Dihydrolipoamide + NAD <-> Lipoamide + NADH + H+  (cytosol)
   Genes: stj:SALIVA_0696 or drm:Dred_0608 or ftu:FTT_1483c

19. 3-Methyl-2-Oxobutanoate:Lipoamide Oxidoreductase(Decarboxylating And Acceptor-2-Methylpropanoylating) (rxn30541_c), EC 1.2.4.4
   H+ + 3-Methyl-2-oxobutanoate + Lipoamide -> S-(2-Methylpropionyl)-dihydrolipoamide + CO2  (cytosol)
   Genes: phm:PSMK_10410

20. 2-oxoisovalerate dehydrogenase, putative / 3-methyl-2-oxobutanoate dehydrogenase, putative / branched-chain alpha-keto acid dehydrogenase E1 alpha subunit, putative (rxn31250_c), EC 1.2.4.4
   2-Oxo-3-methylvalerate + H+ + Lipoamide <-> S-(2-Methylbutanoyl)-dihydrolipoamide + CO2  (cytosol)
   Genes: phm:PSMK_10410

21. 4-Methyl-2-Oxopentanoate:[Dihydrolipoyllysine-Residue (2-Methylpropanoyl)Transferase] Lipoyllysine 2-Oxidoreductase (Decarboxylating, Acceptor-2-Methylpropanoylating) (rxn06031_c), EC 1.2.4.4
   4MOP + Lipoamide <-> S-(3-Methylbutanoyl)-dihydrolipoamide-E + CO2  (cytosol)
   Genes: phm:PSMK_10410

22. PYRUVATEDECARB-RXN (rxn38276_c), EC 1.2.4.1
   Pyruvate + H+ + Lipoamide -> CO2 + S-Acetyldihydrolipoamide  (cytosol)
   Genes: ftu:FTT_1485c

23. menaquinol:O2 oxidoreductase (H+-transporting) (rxn16334_c), EC 1.10.3.12
   2 Menaquinol + O2 <-> 2 mql7 + 2 H2O  (cytosol)
   Genes: tvu:AB849_008550 or bmd:BMD_1861 or tvu:AB849_008545 or pjd:Pjdr2_0127

24. NADH:(quinone-acceptor) oxidoreductase (rxn06429_c), EC 1.6.5.2
   Vitamin K + NADH + H+ <-> Reduced Vitamin K + NAD  (cytosol)
   Genes: esj:SJ05684_b55300 or ftn:FTN_1280 or dat:HRM2_16600 or ftu:FTT_0212c or fto:X557_03670 or fts:F92_03745 or meth:MBMB1_1731

25. (5-L-Glutamyl)-Peptide:Se-Methylselenocysteine 5-Glutamyltransferase (rxn06817_c), EC 2.3.2.2
   Se-Methylselenocysteine + (5-L-Glutamyl)-peptide <-> 5-L-Glutamyl-Se-methylselenocysteine + Peptide  (cytosol)
   Genes: ftu:FTT_1181c

26. gamma-glutamyltranspeptidase family protein (rxn31675_c), EC 2.3.2.2
   Leukotriene C4 + H2O <-> LTD4 + 2-Aminoglutaric acid  (cytosol)
   Genes: ftu:FTT_1181c

27. Gamma Glutamyl Beta Aminopropiononitrile Amidohydrolase (rxn31443_c)
   2-Aminoglutaric acid + H+ + L-3-Cyanoalanine -> gamma-Glutamyl-3-aminopropiononitrile + H2O + CO2  (cytosol)
   Genes: ftu:FTT_1181c

28. (FeFe)-hydrogenase (rxn35454_c), EC 1.12.7.2, 1.12.99.-
   2 Reducedferredoxin + 2 H+ <-> 2 Oxidizedferredoxin + H2  (cytosol)
   Genes: barc:AOA65_1904 or thg:TCELL_1277 or cpo:COPRO5265_0933

29. E 4 Hydroxy 3 Methylbut 2 En 1 Yl Diphosphate Oxidized Ferredoxin Oxidoreductase Hydrating (rxn31548_c)
   10 H+ + 5 2-C-methyl-D-erythritol2-4-cyclodiphosphate + 2 Reducedferredoxin <-> 5 H2O + 5 1-Hydroxy-2-methyl-2-butenyl 4-diphosphate + 2 Oxidizedferredoxin  (cytosol)

30. Zeta Carotene Hydrogen Donor Oxygen Oxidoreductase (rxn31452_c)
   Neurosporene + H2 -> zeta-Carotene  (cytosol)
   Genes: falb:HYN59_11345

31. rxn41598_c, EC 1.18.6.2
   12 Reduced-ferredoxins + 40 H2O + 40 ATP + N2 <-> 12 Oxidized-ferredoxins + 40 ADP + 40 Phosphate + 2 NH3 + 26 H+ + 3 H2  (cytosol)

32. Glycodeoxycholate amidohydrolase (rxn03094_c), EC 3.5.1.24
   Glycodeoxycholate + H2O <-> Deoxycholate + Glycine  (cytosol)
   Genes: nsa:Nitsa_1273 or mtun:MTUNDRAET4_3160 or bvs:BARVI_00680

33. tRNA uridine 5-carboxymethylaminomethyl modification (rxn14208_c)
   AH2 + tRNA containing s2U + Glycine + 5-Formyltetrahydrofolate <-> A + tRNA containing cnm5s2U + H2O + Tetrahydrofolate  (cytosol)
   Genes: frf:LO80_03110 or gfl:GRFL_0017 or tma:TM0267 or mej:Q7A_152 or str:Sterm_4133 or ftu:FTT_1205 or ftu:FTT_1283

34. 15-cis-phytoene:acceptor oxidoreductase (neurosporene-forming) (rxn16537_c), EC 1.3.99.28
   15-cis-Phytoene + 3 A <-> Neurosporene + 3 AH2  (cytosol)
   Genes: falb:HYN59_11345

35. tRNA containing 5-carboxymethylaminomethyl-2-thiouridine:oxygenoxidoreductase (rxn13976_c), EC 1.5.3.-
   tRNA containing cnm5s2U + H2O + O2 <-> tRNA containing 5-aminomethyl-2-thiouridine + H2O2 + Glyoxalate  (cytosol)
   Genes: fpt:BZ13_53 or nba:CUN60_06555

36. S-adenosyl-L-methionine:tRNA 5-methylaminomethyl-2-thiouridinemethyltransferase (rxn14216_c), EC 2.1.1.61
   tRNA containing 5-aminomethyl-2-thiouridine + S-Adenosyl-L-methionine <-> tRNA containing 5-methylaminomethyl-2-thiouridylate + S-Adenosyl-homocysteine + H+  (cytosol)
   Genes: fpt:BZ13_53 or nba:CUN60_06555

37. S-adenosyl-L-methionine:rRNA (guanine-N2-)-methyltransferase (rxn07214_c), EC 2.1.1.171, 2.1.1.172, 2.1.1.173
   S-Adenosyl-L-methionine + rRNA <-> rRNA containing N2-methylguanine + S-Adenosyl-homocysteine  (cytosol)
   Genes: ftu:FTT_0923 or lsi:HN6_01015 or ftu:FTT_1323 or ldx:LH506_06015 or smn:SMA_1061 or dsf:UWK_00711

38. S-Adenosyl-L-methionine:tRNA (guanine-N1-)-methyltransferase (rxn11548_c)
   S-Adenosyl-L-methionine + tRNA guanine <-> tRNA containing N1-methylguanine + S-Adenosyl-homocysteine + H+  (cytosol)
   Genes: ftq:RO31_0175

39. precorrin-6Y C5,15-methyltransferase (decarboxylating) (rxn04051_c), EC 2.1.1.132
   Cobalt-precorrin 6B + 2 S-Adenosyl-L-methionine <-> Cobalt-precorrin 8 + CO2 + 2 S-Adenosyl-homocysteine + H+  (cytosol)
   Genes: mvn:Mevan_0536

40. uroporphyrinogen methyltransferase (rxn09557_c)
   2 S-Adenosyl-L-methionine + UroporphyrinogenIII <-> 2 S-Adenosyl-homocysteine + 4 H+ + Sirohydrochlorin  (cytosol)

41. Protein biosynthesis (protein_rxn)
   0.5 L-Alanine + 0.25 L-Arginine + 0.5 L-Asparagine + 0.5 L-Aspartate + 0.05 L-Cysteine + 0.25 L-Glutamine + 0.5 L-Glutamate + 0.5 Glycine + 0.05 L-Histidine + 0.5 L-Isoleucine + 0.5 L-Leucine + 0.5 L-Lysine + 0.25 L-Methionine + 0.5 L-Phenylalanine + 0.25 L-Proline + 0.5 L-Serine + 0.5 L-Threonine + 0.05 L-Tryptophan + 0.25 L-Tyrosine + 0.5 L-Valine + H2O + 20 ATP -> Protein biosynthesis + 20 ADP + 20 Phosphate  (cytosol)

42. Biomass Reaction (biomass_GmNeg)
   0.4 Protein biosynthesis + 0.15 RNA transcription + 0.05 DNA replication + 0.05 Lipid + 0.2 Cofactor Pool + 20 H2O + 20 ATP -> Biomass + 20 ADP + 20 Phosphate  (cytosol)

43. Protein synthesis (B. subtilis) (rxn05296_c)
   0.4928 L-Glutamate + 0.7723 Glycine + 0.5051 L-Alanine + 0.6114 L-Lysine + 0.2801 L-Aspartate + 0.3653 L-Arginine + 0.4928 L-Glutamine + 0.4091 L-Serine + 0.2145 L-Methionine + 0.1028 L-Tryptophan + 0.3329 L-Phenylalanine + 0.2097 L-Tyrosine + 0.1073 L-Cysteine + 0.6555 L-Leucine + 0.1546 L-Histidine + 0.3041 L-Proline + 0.2801 L-Asparagine + 0.5807 L-Valine + 0.3526 L-Threonine + 0.5107 L-Isoleucine <-> Protein  (cytosol)

44. rxn05787 (rxn05787_c)
   Protein <-> L-Glutamyl-tRNA-Glu  (cytosol)

45. L Glutamate Trna Glu Ligase Amp Forming (rxn31475_c)
   33 ATP + 26 L-Glutamate + 12 tRNA-Glu <-> 22 PPi + 43 AMP + 39 H+ + 6 L-Glutamyl-tRNA-Glu  (cytosol)

46. Protein Synthesis C (rxn31601_c)
   0.031 L-Cystine + 1.527 L-Glutamate + 0.044 Glycine + 1.153 L-Alanine + 5.7e-05 L-Lysine + 0.414 L-Aspartate + 0.096 L-Arginine + 0.612 L-Serine + 0.123 L-Methionine + 0.004 L-Tryptophan + 0.313 L-Phenylalanine + 0.244 L-Tyrosine + 1.509 L-Leucine + 0.091 L-Histidine + 0.762 L-Proline + 0.249 L-Valine + 0.175 L-Threonine + 0.464 L-Isoleucine <-> Protein  (cytosol)

47. Ubiquitin Thiolesterase Otubain-Like Protein (rxn06646_c), EC 3.4.-.-
   N6,N6,N6-Trimethyl-L-lysine + Protein <-> Protein N6,N6,N6-trimethyl-L-lysine + H2O  (cytosol)

48. Taurodeoxycholate amidohydrolase (rxn03095_c), EC 3.5.1.24
   Taurodeoxycholate + H2O <-> Taurine + Deoxycholate  (cytosol)
   Genes: nsa:Nitsa_1273 or mtun:MTUNDRAET4_3160 or bvs:BARVI_00680

49. acyl-ACP:sn-glycerol-3-phosphate 1-O-acyltransferase (rxn14401_c), EC 2.3.1.15
   Acyl-[acyl-carrier protein] + Glycerol-3-phosphate <-> 1-Acyl-sn-glycerol 3-phosphate + ACP  (cytosol)
   Genes: ftu:FTT_1372 or ftu:FTT_1123

50. acyl-ACP:1-acyl-sn-glycerol-3-phosphate 2-O-acyltransferase (rxn14402_c), EC 2.3.1.51
   1-Acyl-sn-glycerol 3-phosphate + Acyl-[acyl-carrier protein] <-> 1,2-diacyl-sn-glycerol 3-phosphate + ACP  (cytosol)
   Genes: ftu:FTT_1763c or ftu:FTT_1762c

51. glycoprotein-phosphatidylinositol phosphatidohydrolase (rxn07123_c), EC 3.1.4.50
   H2O <-> 1,2-diacyl-sn-glycerol 3-phosphate  (cytosol)

52. rxn45209_c
   ocdca + ATP + ACP <-> PPi + AMP  (cytosol)

53. 1-tetradecanoyl-sn-glycerol 3-phosphate O-acyltransferase (n-C14:0) (rxn08084_c), EC 2.3.1.51
   1-tetradecanoyl-sn-glycerol 3-phosphate + H+ + Myristoyl-ACP <-> 1,2-ditetradecanoyl-sn-glycerol 3-phosphate + ACP  (cytosol)

54. Butyryl [Acyl Carrier Protein] Malonyl [Acyl Carrier Protein] C Acyltransferase Decarboxylating (rxn31461_c)
   18 H+ + 15 Butyryl-ACP + 4 Malonyl-acyl-carrierprotein- <-> 4 CO2 + 4 3-Oxohexanoyl-[acp] + 15 ACP  (cytosol)

55. glycerol-3-phosphate acyltransferase (C14:0) (rxn08547_c), EC 2.3.1.15
   Glycerol-3-phosphate + Myristoyl-ACP <-> ACP + 1-tetradecanoyl-sn-glycerol 3-phosphate  (cytosol)

56. diacylglycerol kinase (n-C14:0) (rxn08295_c), EC 2.7.1.107
   1,2-Diacyl-sn-glycerol ditetradecanoyl + ATP <-> ADP + 1,2-ditetradecanoyl-sn-glycerol 3-phosphate  (cytosol)

57. CDP-diacylglycerol synthetase (n-C14:0) (rxn08307_c), EC 2.7.7.41
   CTP + 1,2-ditetradecanoyl-sn-glycerol 3-phosphate <-> CDP-1,2-ditetradecanoylglycerol + PPi + H+  (cytosol)

58. Phosphatidylglycerol synthase (n-C14:0) (rxn09109_c), EC 2.7.8.5
   Glycerol-3-phosphate + CDP-1,2-ditetradecanoylglycerol <-> Phosphatidylglycerophosphate ditetradecanoyl + CMP  (cytosol)

59. Lipid composition (lipid_rxn)
   0.005 Phosphatidylglycerophosphate ditetradecanoyl + 0.005 Phosphatidylglycerophosphate dihexadecanoyl + 0.005 Phosphatidylglycerol dioctadecanoyl + 0.005 Diglucosyl-1,2 dipalmitoylglycerol + 0.005 Diglucosyl-1,2 dimyristoylglycerol + 0.005 Monoglucosyl-1,2 dipalmitoylglycerol + 0.005 Monoglucosyl-1,2 dimyristoylglycerol -> Lipid  (cytosol)

60. L-serine:tRNASec ligase (AMP-forming) (rxn31730_c), EC 6.1.1.11
   tRNA(Sec) + ATP + L-Serine <-> L-Seryl-tRNA(Sec) + 2 ADP + PPi + AMP  (cytosol)
   Genes: ftu:FTT_1330

61. CTP: 2-C-Methyl-D-erythritol 4-phosphate cytidylyltransferase (rxn31708_c), EC 2.7.7.60
   4--cytidine5-diphospho-2-C-methyl-D-erythritol + PPi -> 2-C-methyl-D-erythritol4-phosphate + ADP + CTP  (cytosol)
   Genes: serj:SGUI_2611 or ftu:FTT_0711

62. CTP,CTP,ATP:tRNA cytidylyl,cytidylyl,adenylyltransferase (rxn16219_c), EC 2.7.7.72
   tRNA precursor + ATP + 2 CTP <-> tRNA with a 3' CCA end + 3 PPi  (cytosol)
   Genes: ftu:FTT_0108c

63. ATP:tRNA adenylyltransferase (rxn16223_c), EC 2.7.7.72
   tRNA with a 3' CC + ATP <-> PPi + H+ + tRNA with a 3' CCA end  (cytosol)
   Genes: ftu:FTT_0108c

64. CTP:tRNA cytidylyltransferase (rxn16220_c), EC 2.7.7.72
   CTP + tRNA precursor <-> tRNA with a 3' cytidine + PPi  (cytosol)
   Genes: ftu:FTT_0108c

65. CTP:tRNA cytidylyltransferase (rxn16221_c), EC 2.7.7.72
   CTP + tRNA with a 3' cytidine <-> tRNA with a 3' CC + PPi + H+  (cytosol)
   Genes: ftu:FTT_0108c

66. RNA transcription (rna_rxn)
   0.5 CTP + 0.5 UTP + 2 ATP + 0.5 GTP + H2O -> RNA transcription + 2 ADP + 2 Phosphate + PPi  (cytosol)

67. dTDPglucose 4-epimerase (rxn32605_c), EC 5.1.3.2
   dTDPglucose <-> dTDP-galactose  (cytosol)
   Genes: nmr:Nmar_0168 or ftu:FTT_0791 or ftu:FTT_1462c

68. Monocarboxylic acid amide amidohydrolase (rxn06522_c), EC 3.5.1.4
   Monocarboxylic acid amide + H2O <-> Carboxylic acid + NH3  (cytosol)
   Genes: lagg:B0E33_10030 or vei:Veis_0353

69. Aconitate Hydratase, Glyoxysome (rxn35518_c), EC 4.2.1.3
   Citrate <-> Isocitrate  (cytosol)
   Genes: ftu:FTT_0087

70. L-lysine:[tRNA(Ile2)]-cytidine34 ligase (AMP-forming) (rxn16439_c), EC 6.3.4.19
   [tRNA(Ile2)]-cytidine34 + ATP + L-Lysine <-> [tRNA(Ile2)]-lysidine34 + H2O + PPi + AMP  (cytosol)
   Genes: ckn:Calkro_1986 or psyo:PB01_00385 or ftu:FTT_1231

71. Phosphatidylcholine cholinephosphohydrolase (rxn31655_c), EC 3.1.4.3
   H2O + Lecithin <-> Phosphocholine + 1,2-Diacyl-sn-glycerol + ADP  (cytosol)
   Genes: ftu:FTT_0221

72. 1-Phosphatidyl-D-myo-inositol inositolphosphohydrolase (rxn31671_c), EC 3.1.4.3
   Phosphatidylinositol + H2O <-> ADP + Inositol 1-phosphate + 1,2-Diacyl-sn-glycerol  (cytosol)
   Genes: ftu:FTT_0221

73. phospholipase C (rxn10633_c)
   H2O + 1-Phosphatidyl-myo-inositol <-> 1,2-Diacyl-sn-glycerol dihexadecanoyl + H+ + Inositol 1-phosphate  (cytosol)

74. palmitoyl-UDP-glucosyltransferase (monoglucosyl) (rxn10280_c)
   UDP-glucose + 1,2-Diacyl-sn-glycerol dihexadecanoyl <-> UDP + Monoglucosyl-1,2 dipalmitoylglycerol  (cytosol)

75. palmitoyl-UDP-glucosyltransferase (diglucosyl) (rxn10271_c)
   Monoglucosyl-1,2 dipalmitoylglycerol + UDP-glucose <-> Diglucosyl-1,2 dipalmitoylglycerol + UDP  (cytosol)

76. ATP:N-acetyl-D-glucosamine 1-phosphotransferase (rxn15882_c), EC 2.7.1.162
   N-Acetyl-beta-D-glucosamine + ATP <-> 2-acetamido-2-deoxy-1-O-phosphonato-alpha-D-glucopyranose + ADP + H+  (cytosol)
   Genes: labr:CHH27_22135

77. 4-Carboxy-4-hydroxy-2-oxoadipate hydro-lyase (rxn03272_c), EC 4.2.1.80
   4-Carboxy-4-hydroxy-2-oxoadipate <-> 4-Carboxy-2-oxo-3-hexenedioate + H2O  (cytosol)
   Genes: ebw:BWG_0239

78. 4-Carboxy-2-oxo-3-hexenedioate delta2,delta4-2-oxo,delta3-isomerase (rxn03092_c), EC 5.3.3.10
   4-Carboxy-2-oxo-3-hexenedioate <-> 4-Carboxy-2-hydroxyhexa-2,4-dienedioate  (cytosol)
   Genes: nba:CUN60_02350

79. Cellulose Synthase (Udp-Forming) (rxn31840_c), EC 2.4.1.12
   UDP-glucose <-> Cellulose + UDP  (cytosol)
   Genes: vam:C4F17_04940 or apra:G3A50_06960

80. 1.3.1.10-RXN (rxn37889_c), EC 1.3.1.104, 1.3.1.39
   NADP + Acyl-[acyl-carrier protein] <-> trans-2,3-Dehydroacyl-[acyl-carrier protein] + NADPH + H+  (cytosol)
   Genes: ftu:FTT_0782

81. glutathione-disulfide reductase (rxn34789_c), EC 1.8.1.7
   NADH + H+ + Oxidized glutathione <-> NAD + 2 GSH  (cytosol)
   Genes: ftu:FTT_0955c

82. 2-(S-Glutathionyl)acetyl chloride:glutathione R-transferase (rxn04897_c), EC 2.5.1.18
   GSH + 2-(S-Glutathionyl)acetyl chloride <-> 2-(S-Glutathionyl)acetyl glutathione  (cytosol)

83. Cytochrome C Oxidase (rxn33884_c), EC 1.7.2.1, 1.9.3.1
   O2 + 4 H+ + 4 Cytochrome c2+ <-> 2 H2O + 4 Cytochrome c3+  (cytosol)
   Genes: bgo:BM43_1044

84. cyanophycinase (rxn16568_c), EC 3.4.15.6
   2 [L-Asp(4-L-Arg)]n+1 + H2O <-> (2S)-2-{[(3S)-3-azaniumyl-3-carboxylatopropanoyl]amino}-5-{[azaniumyl(imino)methyl]amino}pentanoate + Cyanophycin  (cytosol)
   Genes: ftu:FTT_0802

85. L-1-Pyrroline-3-hydroxy-5-carboxylate:NAD+ oxidoreductase (rxn31682_c), EC 1.5.1.12
   2 H2O + NAD + 3-Hydroxy-L-1-pyrroline-5-carboxylate -> NADH + ADP + (2S,4R)-2-amino-4-hydroxypentanedioate  (cytosol)
   Genes: ftu:FTT_1150c

86. L-1-Pyrroline-3-hydroxy-5-carboxylate:NADP+ oxidoreductase (rxn31683_c), EC 1.5.1.12
   2 H2O + NADP + 3-Hydroxy-L-1-pyrroline-5-carboxylate -> NADPH + ADP + (2S,4R)-2-amino-4-hydroxypentanedioate  (cytosol)
   Genes: ftu:FTT_1150c

87. 3alpha,7alpha-Dihydroxy-5beta-cholestan-26-al:NAD+ oxidoreductase (rxn33557_c), EC 1.2.1.3
   3alpha,7alpha-Dihydroxy-5beta-cholestan-26-al + H2O + NAD <-> 3alpha,7alpha-Dihydroxy-5beta-cholestanate + NADH + 2 H+  (cytosol)
   Genes: ftu:FTT_0552

88. Purine-Nucleoside:Phosphate Ribosyltransferase (rxn01684_c), EC 2.4.2.1
   Purine + Ribose 1-phosphate -> Nebularine + Phosphate  (cytosol)
   Genes: ftu:FTT_0766

89. L-Serine hydro-lyase (adding homocysteine) (rxn03380_c), EC 4.2.1.22
   Selenohomocysteine + L-Serine <-> Selenocystathionine + H2O  (cytosol)
   Genes: ftu:FTT_1287

90. Nicotinate Nucleotide Pyrophosphate Phosphoribosyltransferase Carboxylating (rxn31437_c)
   H+ + 5 PRPP + 3 Quinolinate -> 13 CO + 6 PPi + 3 Nicotinate ribonucleotide  (cytosol)
   Genes: ftu:FTT_1468c

91. Propanoyl-CoA:acetyl-CoA C-acyltransferase (rxn03128_c)
   3alpha,7alpha-Dihydroxy-5beta-cholestanoyl-CoA + CoA -> Chenodeoxycholoyl-CoA + Propionyl-CoA  (cytosol)
   Genes: ftu:FTT_1531

92. Pled (rxn26310_c), EC 2.7.7.65
   2 GTP <-> cdiGMP + 2 PPi + 2 H+  (cytosol)
   Genes: tjr:TherJR_1765 or mbu:Mbur_2108

93. R04984_c (rxn31690_c), EC 1.14.13.-
   2-Hexaprenyl-3-methyl-5-hydroxy-6-methoxy-1,4-benzoquinone + H2O + NADP -> 2-Hexaprenyl-3-methyl-6-methoxy-1,4-benzoquinone + NADPH + O2 + ADP  (cytosol)
   Genes: limn:HKT17_09980 or ftu:FTT_0537

94. N-Acetylmuramoyl-Ala amidohydrolase (rxn02875_c), EC 3.5.1.28
   N-Acetylmuramoyl-Ala + H2O <-> N-Acetyl-D-muramoate + L-Alanine  (cytosol)
   Genes: btf:YBT020_06015 or rli:RLO149_c011420

95. Atp:L-Selenomethione S-Adenosyltransferase (rxn03264_c), EC 2.5.1.6
   H2O + ATP + Selenomethionine <-> Se-Adenosylselenomethionine + Phosphate + PPi + H+  (cytosol)
   Genes: ftu:FTT_0149c

96. Fructokinase (rxn33497_c), EC 2.7.1.1, 2.7.1.4
   ATP + D-Fructose <-> ADP + H+ + D-fructose-6-phosphate  (cytosol)
   Genes: ftu:FTT_1331

97. R05511_c (rxn31706_c), EC 3.1.1.45
   cis-2-Chlorodienelactone + H2O -> 2-Chloromaleylacetate + ADP  (cytosol)
   Genes: srub:C2R22_03425 or xba:C7S18_18470

98. R04989_c (rxn31692_c), EC 1.14.13.-
   NADPH + O2 + 2-Octaprenyl-6-methoxyphenol -> H2O + NADP + ADP + 2-Octaprenyl-6-methoxy-1,4-benzoquinone  (cytosol)
   Genes: ftu:FTT_1218c

99. rxn03431 (rxn03431_c), EC 1.1.2.8
   NA 1986 + Pyrroloquinoline-quinone -> PQQH2 + 2-Propyn-1-al  (cytosol)
   Genes: mars:A8C75_12620

100. 2-Propyn-1-al:NAD+ oxidoreductase (rxn32956_c), EC 1.2.1.3
   2-Propyn-1-al + H2O + NAD <-> Propynoate + NADH + 2 H+  (cytosol)
   Genes: ftu:FTT_0552

101. [enzyme]-S-sulfanylcysteine:tRNA-uridine sulfurtransferase(ATP-hydrolysing) (rxn14132_c), EC 2.8.1.4
   tRNA uridine + C15812 + ATP <-> C15811 + tRNA containing s2U + PPi + AMP  (cytosol)
   Genes: ftq:RO31_1976

102. 4-(phosphonooxy)threonine:NAD oxidoreductase (rxn11663_c), EC 1.1.1.262
   NAD + 4-(Phosphonooxy)-threonine -> NADH + CO2 + 3-Amino-2-oxopropyl phosphate  (cytosol)
   Genes: rhj:HZY79_12550

103. Sodium Pump (rxn18910_c), EC 3.6.3.9, 7.2.2.l
   H2O [extracellular] + 2 K+ [extracellular] + 3 Na+ [extracellular] + ATP [cytosol] <-> 2 K+ [cytosol] + 3 Na+ [cytosol] + ADP [cytosol] + Phosphate [cytosol] + H+ [cytosol]

104. Biotin synthase (rxn12868_c)
   H2O + ATP + 2 NAD + H2S + Dethiobiotin -> 2 NADH + PPi + AMP + 3 H+ + BIOT  (cytosol)

105. Cofactor Pool (cofactor_rxn)
   0.005 Mn2+ + 0.005 BIOT + 0.005 PAN + 0.005 Pyridoxol + 0.005 Folate + 0.005 Nicotinamide + 0.005 ABEE + 0.005 Riboflavin + 0.005 Thiamin + 0.005 Co2+ + 0.005 Mg + 0.005 Na+ + 0.005 Ca2+ + 0.005 Fe2+ + 0.005 K+ + 0.005 Cl- + 0.005 Acetyl-CoA + 0.0005 CoA + 0.0005 FAD + 0.005 NAD + 0.005 NADH + 0.005 NADP + 0.005 NADPH + 0.005 ATP + 0.005 ADP + 0.5 Phosphate + 0.005 PPi + 0.005 GTP + 0.005 GDP -> Cofactor Pool  (cytosol)

106. DNA replication (dna_rxn)
   dATP + 0.5 dCTP + TTP + 0.5 dGTP + 4 ATP + H2O -> DNA replication + 4 ADP + 4 Phosphate + PPi  (cytosol)

107. JM_Cre_739 (rxn34161_c)
   <-> ADP + GTP  (cytosol)

108. NADPH:CoA-glutathione oxidoreductase (rxn00087_c), EC 1.8.1.10
   2 L-Cysteine + NADP <-> L-Cystine + NADPH + H+  (cytosol)

109. protoporphyrinogen oxidase (anaerobic) (rxn09180_c), EC 1.3.3.4
   3 Fumarate + ProtoporphyrinogenIX <-> 3 Succinate + Protoporphyrin  (cytosol)

110. Ferrochelatase, mitochondrial (rxn12990_c)
   Protoporphyrin <-> Heme  (cytosol)

111. rxn42256_c, EC 2.3.1.6
   CoA -> Acetyl-CoA + Choline  (cytosol)

112. Acetyl-Coa Carboxylase (Biotin-Dependent) (rxn34705_c), EC 6.4.1.2
   Acetyl-CoA + Carboxybiotin-carboxyl-carrier protein <-> Malonyl-CoA + Holo-[carboxylase]  (cytosol)
   Genes: ftq:RO31_0402 or ftu:FTT_1498c

113. biotin carboxylase (rxn34708_c), EC 6.3.4.14
   ATP + H2CO3 + Holo-[carboxylase] <-> Carboxybiotin-carboxyl-carrier protein + ADP + Phosphate + H+  (cytosol)
   Genes: ftu:FTT_0473

114. Phosphatidylglycerol synthase (n-C16:0) (rxn09111_c), EC 2.7.8.5
   CDP-1,2-dihexadecanoylglycerol + Glycerol-3-phosphate <-> Phosphatidylglycerophosphate dihexadecanoyl + CMP  (cytosol)

115. rxn40941_c, EC 6.3.2.18
   ATP + L-Glutamate + Histamine -> ADP + Phosphate + H+  (cytosol)

116. myristoyl-UDP-glucosyltransferase (monoglucosyl) (rxn10281_c)
   UDP-glucose + 1,2-Diacyl-sn-glycerol ditetradecanoyl <-> UDP + Monoglucosyl-1,2 dimyristoylglycerol  (cytosol)

117. myristoyl-UDP-glucosyltransferase (diglucosyl) (rxn10272_c)
   Monoglucosyl-1,2 dimyristoylglycerol + UDP-glucose <-> Diglucosyl-1,2 dimyristoylglycerol + UDP  (cytosol)

118. CDP diacylglycerol inositon 3-phosphatidyltransferase (rxn10737_c)
   L-Inositol + CDP-1,2-dihexadecanoylglycerol <-> CMP + H+ + 1-Phosphatidyl-myo-inositol  (cytosol)

119. acyl-CoA:malonyl-CoA C-acyltransferase (decarboxylating, oxoacyl- (rxn05017_c), EC 2.3.1.161
   Dihydromonacolin L -> 11 NADPH + S-Adenosyl-L-methionine + Acetyl-CoA + 10 H+ + 8 Malonyl-CoA  (cytosol)

120. Octanoyl [Acp] Sulfur Sulfurtransferase (rxn31529_c)
   2 S + S-Adenosyl-L-methionine + Octanoyl-ACP <-> L-Methionine + H+ + 5'-Deoxyadenosine + Lipoyl-ACP  (cytosol)
   Genes: ftu:FTT_0653

121. Protein N6 Octanoyl Lysine Sulfur Sulfurtransferase (rxn31528_c)
   S-Adenosyl-L-methionine + 2 S + Protein N6-(octanoyl)lysine <-> L-Methionine + H+ + 5'-Deoxyadenosine + Protein N6-(lipoyl)lysine  (cytosol)
   Genes: ftu:FTT_0653

122. rxn44344_c, EC 3.13.1.8
   H2O + S-Adenosyl-L-methionine <-> L-Methionine + H+ + Adenosine  (cytosol)

123. HOMOSERDEAM-RXN (rxn19903_c), EC 4.4.1.1
   L-Homoserine -> NH3 + 2-Oxobutyrate  (cytosol)

124. cardiolipin hydrolase (periplasm, n-C18:0) (rxn08224_c)
   cardiolipin tetraoctadecanoyl + H2O <-> 1,2-dioctadecanoyl-sn-glycerol 3-phosphate + Phosphatidylglycerol dioctadecanoyl  (cytosol)

125. Phospholipase A2 (phosphatidate, n-C18:0) (periplasm) (rxn09149_c), EC 3.1.1.4
   H2O + 1,2-dioctadecanoyl-sn-glycerol 3-phosphate <-> 1-octadecanoyl-sn-glycerol 3-phosphate + 2 H+ + ocdca  (cytosol)

126. cardiolipin synthase (periplasmic, n-C18:0) (rxn08231_c)
   2 Phosphatidylglycerol dioctadecanoyl <-> Glycerol + cardiolipin tetraoctadecanoyl  (cytosol)

Genes: dal:Dalk_2742, ftu:FTT_0721c, ftq:RO31_2026, ftq:RO31_2027, geo:Geob_1553, frf:LO80_03110, gfl:GRFL_0017, tma:TM0267, mej:Q7A_152, str:Sterm_4133, ftu:FTT_1205, ftu:FTT_1283, ftu:FTT_0642, ftn:FTN_1042, ftq:RO31_0731, ftu:FTT_0923, lsi:HN6_01015, ftu:FTT_1323, ldx:LH506_06015, smn:SMA_1061, dsf:UWK_00711, tsh:Tsac_0193, ftu:FTT_0416, mvc:MSVAZ_0027, pmob:HG718_01310, ftq:RO31_1208, brk:CWS35_01960, bja:bll1475, rum:CK1_05510, ftu:FTT_1387c, ftu:FTT_1120c, psf:PSE_3210, stj:SALIVA_0696, drm:Dred_0608, ftu:FTT_1483c, tvu:AB849_008550, bmd:BMD_1861, tvu:AB849_008545, pjd:Pjdr2_0127, esj:SJ05684_b55300, ftn:FTN_1280, dat:HRM2_16600, ftu:FTT_0212c, fto:X557_03670, fts:F92_03745, meth:MBMB1_1731, ftu:FTT_1181c, barc:AOA65_1904, thg:TCELL_1277, cpo:COPRO5265_0933, nsa:Nitsa_1273, mtun:MTUNDRAET4_3160, bvs:BARVI_00680, ftu:FTT_1372, ftu:FTT_1123, ftu:FTT_1330, serj:SGUI_2611, ftu:FTT_0711, nmr:Nmar_0168, ftu:FTT_0791, ftu:FTT_1462c, lagg:B0E33_10030, vei:Veis_0353, ftu:FTT_0087, ckn:Calkro_1986, psyo:PB01_00385, ftu:FTT_1231, ftu:FTT_0221, labr:CHH27_22135, brh:RBRH_00476, ftu:FTT_1763c, ftu:FTT_1762c, ebw:BWG_0239, vam:C4F17_04940, apra:G3A50_06960, ftu:FTT_0782, ftu:FTT_0955c, ftu:FTT_0473, bgo:BM43_1044, ftu:FTT_0802, ftu:FTT_1150c, ftu:FTT_0552, ftq:RO31_0175, fpt:BZ13_53, nba:CUN60_06555, ftu:FTT_0766, ftu:FTT_1287, ftu:FTT_1468c, ftu:FTT_1531, ftu:FTT_0653, tjr:TherJR_1765, mbu:Mbur_2108, phm:PSMK_10410, ftq:RO31_0402, ftu:FTT_1498c, ftu:FTT_0108c, mvn:Mevan_0536, ftu:FTT_0413c, bmet:BMMGA3_11710, pbor:BSF38_00473, bbt:BBta_1068, nba:CUN60_02350, limn:HKT17_09980, ftu:FTT_0537, btf:YBT020_06015, rli:RLO149_c011420, ftu:FTT_0149c, ftu:FTT_1331, srub:C2R22_03425, xba:C7S18_18470, ftu:FTT_1485c, ftu:FTT_1218c, falb:HYN59_11345, mars:A8C75_12620, ftq:RO31_1976, rhj:HZY79_12550